One subsystem of EMBL GEMs Corynebacterium durum F0235, a genome-scale metabolic model of Corynebacterium durum F0235: 30 reactions and 14 genes.
The model file names no subsystems; reactions are grouped by the subsystem or pathway that their identifiers have in BiGG, VMH, KEGG or MetaCyc, so a group may be only a fragment of its pathway.

1. 4 aminobutyrate reversible transport in via proton symport
   4-Aminobutanoate [extracellular space] + H+ [extracellular space] <-> 4-Aminobutanoate [cytosol] + H+ [cytosol]
   Genes: WP_040358592.1

2. Acetaldehyde reversible transport
   Acetaldehyde [extracellular space] <-> Acetaldehyde [cytosol]
   Genes: none (spontaneous)

3. N-acetyl-D-mannosamine transport via PTS
   Phosphoenolpyruvate [cytosol] + N-Acetyl-D-mannosamine [extracellular space] -> N-Acetyl-D-mannosamine 6-phosphate [cytosol] + Pyruvate [cytosol]

4. L alanine reversible transport via proton symport
   L-Alanine [extracellular space] + H+ [extracellular space] <-> L-Alanine [cytosol] + H+ [cytosol]
   Genes: WP_006063776.1

5. Benzoate transport (diffusion)
   Benzoate [extracellular space] <-> Benzoate [cytosol]
   Genes: none (spontaneous)

6. Choline transport via proton symport
   Choline [extracellular space] + H+ [extracellular space] <-> Choline [cytosol] + H+ [cytosol]
   Genes: WP_081598637.1

7. CO2 transporter via diffusion
   CO2 [extracellular space] <-> CO2 [cytosol]
   Genes: none (spontaneous)

8. D lactate transport via proton symport
   H+ [extracellular space] + D-Lactate [extracellular space] <-> H+ [cytosol] + D-Lactate [cytosol]
   Genes: WP_006061892.1

9. Ethanolamine transport via diffusion  extracellular
   Ethanolamine [extracellular space] <-> Ethanolamine [cytosol]

10. Glyceraldehyde facilitated diffusion
   D-Glyceraldehyde [extracellular space] <-> D-Glyceraldehyde [cytosol]

11. Glycolate transport via proton symport, reversible
   Glycolate [extracellular space] + H+ [extracellular space] <-> Glycolate [cytosol] + H+ [cytosol]
   Genes: WP_006061892.1

12. Guanine reversible transport via proton symport
   Guanine [extracellular space] + H+ [extracellular space] -> Guanine [cytosol] + H+ [cytosol]
   Genes: WP_006061420.1

13. H2O transport via diffusion
   H2O [extracellular space] <-> H2O [cytosol]
   Genes: none (spontaneous)

14. H2St
   Hydrogen sulfide [extracellular space] <-> Hydrogen sulfide [cytosol]
   Genes: none (spontaneous)

15. Hypoxanthine reversible transport via proton symport
   H+ [extracellular space] + Hypoxanthine [extracellular space] -> H+ [cytosol] + Hypoxanthine [cytosol]
   Genes: WP_006061420.1

16. Lactose transport via proton symport
   H+ [extracellular space] + Lactose [extracellular space] <-> H+ [cytosol] + Lactose [cytosol]

17. L lactate reversible transport via proton symport
   H+ [extracellular space] + L-Lactate [extracellular space] <-> H+ [cytosol] + L-Lactate [cytosol]
   Genes: WP_006061892.1

18. Sodium proton antiporter  HNA is 11
   Sodium [cytosol] + H+ [extracellular space] -> H+ [cytosol] + Sodium [extracellular space]
   Genes: WP_006061809.1 or WP_006062709.1 or WP_006062711.1 or WP_040359574.1

19. Ammonia reversible transport
   Ammonium [extracellular space] <-> Ammonium [cytosol]
   Genes: none (spontaneous)

20. NMN permease
   NMN [extracellular space] -> NMN [cytosol]
   Genes: WP_081598644.1

21. NO transport (diffusion)
   Nitric oxide [extracellular space] <-> Nitric oxide [cytosol]

22. O2 transport  diffusion
   O2 [extracellular space] <-> O2 [cytosol]
   Genes: none (spontaneous)

23. Pantothenate reversible transport via proton symport
   H+ [extracellular space] + (R)-Pantothenate [extracellular space] <-> H+ [cytosol] + (R)-Pantothenate [cytosol]
   Genes: WP_006061431.1

24. L proline reversible transport via proton symport
   H+ [extracellular space] + L-Proline [extracellular space] <-> H+ [cytosol] + L-Proline [cytosol]
   Genes: WP_006061879.1

25. Na+/Proline-L symporter
   Sodium [extracellular space] + L-Proline [extracellular space] -> Sodium [cytosol] + L-Proline [cytosol]
   Genes: WP_006061879.1

26. Putrescine transport in via proton symport, reversible
   H+ [extracellular space] + Putrescine [extracellular space] -> H+ [cytosol] + Putrescine [cytosol]

27. SO4t4 2
   2 Sodium [extracellular space] + Sulfate [extracellular space] -> 2 Sodium [cytosol] + Sulfate [cytosol]

28. Spermidine transport out via proton antiport
   Spermidine [cytosol] + H+ [extracellular space] -> H+ [cytosol] + Spermidine [extracellular space]
   Genes: WP_006061873.1

29. Succinate transport via proton symport
   H+ [extracellular space] + Succinate [extracellular space] <-> H+ [cytosol] + Succinate [cytosol]
   Genes: WP_040359071.1

30. Thiamine transport in via proton symport
   H+ [extracellular space] + Thiamin [extracellular space] -> H+ [cytosol] + Thiamin [cytosol]

Genes: WP_040358592.1, WP_006063776.1, WP_081598637.1, WP_006061892.1, WP_006061420.1, WP_006061809.1, WP_006062709.1, WP_006062711.1, WP_040359574.1, WP_081598644.1, WP_006061431.1, WP_006061879.1, WP_006061873.1, WP_040359071.1

Subsystem: Transport, extracellular